Biotin metabolism in Bacteroides vulgatus ERR2230134
Subsystem of AGORA2 Bacteroides vulgatus ERR2230134, a genome-scale metabolic model of Bacteroides vulgatus ERR2230134, version 2.01. It holds 5 reactions and 6 genes.

1. 8-amino-7-oxononanoate synthase, EC 2.3.1.47
   L-alanine + H+ + Pimeloyl-CoA <-> 8-Amino-7-oxononanoate + CO2 + CoA  (cytosol)
   Genes: ERR2230134.contigs.RAST.CDS.3413

2. adenosylmethionine-8-amino-7-oxononanoate transaminase, EC 2.6.1.62
   8-Amino-7-oxononanoate + S-Adenosyl-L-methionine <-> S-Adenosyl-4-methylthio-2-oxobutanoate + 7,8-Diaminononanoate  (cytosol)
   Genes: ERR2230134.contigs.RAST.CDS.3412

3. dethiobiotin synthase, EC 6.3.3.3
   ATP + CO2 + 7,8-Diaminononanoate -> ADP + Dethiobiotin + 3 H+ + phosphate  (cytosol)
   Genes: ERR2230134.contigs.RAST.CDS.3416

4. Biotin synthase, EC 2.8.1.6
   S-Adenosyl-L-methionine + Dethiobiotin + Sulfur -> Biotin + 5-Deoxyadenosine + H+ + L-methionine  (cytosol)
   Genes: ERR2230134.contigs.RAST.CDS.3411

5. biotin-carboxyl-carrier-protein:carbon-dioxide ligase (ADP-forming)
   Holocarboxylase (biotin covalent bound to Lys residue of apoC) + ATP + Bicarbonate -> ADP + Carboxybiotin-carboxyl-carrier protein + H+ + phosphate  (cytosol)
   Genes: ERR2230134.contigs.RAST.CDS.432 and unknown genes and ERR2230134.contigs.RAST.CDS.431